33945.8 (emmamglass/ProbioticsAndWomensHealth): Chlorocyclohexane and chlorobenzene degradation
Organism: Enterococcus avium
13 reactions and 10 genes.
The model file names no subsystems; reactions are grouped by the subsystem or pathway that their identifiers have in BiGG, VMH, KEGG or MetaCyc, so a group may be only a fragment of its pathway.
Gene identifiers with a prefix, such as eav:EH197_07765, appear to be sequence matches in KEGG and can belong to other species.

1. Chloroacetic acid halidohydrolase (rxn03599_c), EC 3.8.1.2, 3.8.1.3
   Chloroacetic acid + H2O <=> Cl- + Glycolate + H+  (cytosol)
   Genes: eav:EH197_07765 or mpz:Marpi_2116

2. 26DICHDIOX-RXN (rxn17743_c), EC 1.13.11.-
   2,6-Dichlorohydroquinone + H2O + O2 <=> 2-Chloromaleylacetate + 2 H+ + Cl-  (cytosol)
   Genes: pig:EGT29_02090

3. LINB2-RXN (rxn20041_c), EC 3.8.1.5
   2,4,5-Trichloro-2,5-cyclohexadiene-1-ol + H2O <=> 2,5-Dichloro-2,5-cyclohexadiene-1,4-diol + H+ + Cl-  (cytosol)
   Genes: dia:Dtpsy_1592

4. 1,3,4,6-Tetrachloro-1,4-cyclohexadiene chlorohydrolase (rxn20040_c), EC 3.8.1.5
   1,3,4,6-Tetrachloro-1,4-cyclohexadiene + H2O <=> H+ + Cl- + 2,4,5-Trichloro-2,5-cyclohexadiene-1-ol  (cytosol)
   Genes: dia:Dtpsy_1592

5. beta-hexachlorocyclohexane halidohydrolase (rxn07484_c), EC 3.8.1.5
   beta-BHC + H2O <=> beta-2,3,4,5,6-Pentachlorocyclohexanol + H+ + Cl-  (cytosol)
   Genes: dia:Dtpsy_1592

6. beta-2,3,4,5,6-Pentachlorocyclohexanol halidohydrolase (rxn07485_c), EC 3.8.1.5
   H2O + beta-2,3,4,5,6-Pentachlorocyclohexanol <=> beta-2,3,5,6-Tetrachloro-1,4-cyclohexanediol + H+ + Cl-  (cytosol)
   Genes: dia:Dtpsy_1592

7. rxn03560 (rxn03560_c), EC 1.13.11.-, 1.13.11.66
   O2 + Quinol => 4-Hydroxymuconic semialdehyde + H+  (cytosol)
   Genes: sphm:G432_21695

8. rxn03706 (rxn03706_c), EC 1.13.11.2
   4-Chlorocatechol + O2 => 5-Chloro-2-hydroxymuconic semialdehyde + H+  (cytosol)
   Genes: eav:EH197_19555 or dga:DEGR_32270 or eav:EH197_22985

9. 4-carboxymethylenebut-2-en-4-olide lactonohydrolase (rxn38509_c), EC 3.1.1.45
   trans-4-Carboxymethylenebut-2-en-4-olide + H2O <=> Maleylacetate + H+  (cytosol)
   Genes: hvn:EI420_19780 or llu:AKJ09_01258

10. 4-Carboxymethylenebut-2-en-4-olide lactonohydrolase (rxn38059_c), EC 3.1.1.45
   4-Carboxymethylenebut-2-en-4-olide + H2O <=> H+ + Maleylacetate  (cytosol)
   Genes: hvn:EI420_19780 or llu:AKJ09_01258

11. 4-carboxymethylenebut-2-en-4-olide lactonohydrolase (rxn04650_c), EC 3.1.1.45
   2,5-Dichloro-carboxymethylenebut-2-en-4-olide + H2O => 2,5-Dichloro-4-oxohex-2-enedioate + H+  (cytosol)
   Genes: hvn:EI420_19780 or llu:AKJ09_01258

12. 2,3,5-trichlorodienelactone lactonohydrolase (rxn15998_c), EC 3.1.1.45
   2,3,5-Trichlorodienelactone + H2O => 2,3,5-Trichloromaleylacetate + H+  (cytosol)
   Genes: hvn:EI420_19780 or llu:AKJ09_01258

13. Protoanemonin lactonohydrolase (rxn03800_c), EC 3.1.1.45
   Protoanemonin + H2O <=> cis-Acetylacrylate + H+  (cytosol)
   Genes: hvn:EI420_19780 or llu:AKJ09_01258

Genes: eav:EH197_07765, mpz:Marpi_2116, sphm:G432_21695, eav:EH197_19555, dga:DEGR_32270, eav:EH197_22985, hvn:EI420_19780, llu:AKJ09_01258, pig:EGT29_02090, dia:Dtpsy_1592